One subsystem of bin44.fa_assembly.RAST.mdl (vicru93/Community-scale-metabolic-modelling-in-AD), a genome-scale metabolic model of an organism or community that the file does not name: 4 reactions and 6 genes.
The model file names no subsystems; reactions are grouped by the subsystem or pathway that their identifiers have in BiGG, VMH, KEGG or MetaCyc, so a group may be only a fragment of its pathway.

- L-Lysine <=> L-beta-Lysine in the cytosol. L-Lysine 2,3-aminomutase (EC 5.4.3.2), encoded by bin44.fa_assembly.RAST.CDS.184_mRNA and bin44.fa_assembly.RAST.CDS.184.
- L-beta-Lysine <=> (3S,5S)-3,5-Diaminocaproate in the cytosol. (3S)-3,6-Diaminohexanoate 5,6-aminomutase (EC 5.4.3.3), encoded by bin44.fa_assembly.RAST.CDS.186 and bin44.fa_assembly.RAST.CDS.185.
- Butyrate + Acetoacetyl-CoA => Butyryl-CoA + Acetoacetate in the cytosol. Butanoyl-CoA:acetoacetate CoA-transferase (EC 2.8.3.9), encoded by bin44.fa_assembly.RAST.CDS.752_mRNA and bin44.fa_assembly.RAST.CDS.752.
- 2-Oxo-6-aminocaproate => H2O + H+ + delta1-Piperideine-2-carboxylate in the cytosol. 6-Amino-2-oxohexanoate cyclation, no gene assigned.

Genes: bin44.fa_assembly.RAST.CDS.184_mRNA, bin44.fa_assembly.RAST.CDS.184, bin44.fa_assembly.RAST.CDS.752_mRNA, bin44.fa_assembly.RAST.CDS.752, bin44.fa_assembly.RAST.CDS.186, bin44.fa_assembly.RAST.CDS.185

Subsystem: Lysine degradation